Pathway: Metabolic pathways - Vibrio cholerae O27 10432-62 (part 4 of 8)
KEGG pathway vcz01100
Organism: Vibrio cholerae O27 10432-62 (Prokaryotes > Bacteria > other Gammaproteobacteria > Vibrio)
The steps and any description are KEGG's general ones. This genome's genes are matched to them by orthology.

[C1-unit interconversion, prokaryotes (module M00140, complete in this genome)]
3) 5,10-Methenyltetrahydrofolate <=> 10-Formyltetrahydrofolate. 5,10-Methenyltetrahydrofolate + H2O <=> 10-Formyltetrahydrofolate + H+ (R01655, EC 3.5.4.9). Catalysed by methylenetetrahydrofolate dehydrogenase (NADP+) / methenyltetrahydrofolate cyclohydrolase: folD.
4) 10-Formyltetrahydrofolate <=> Tetrahydrofolate. Tetrahydrofolate + Formate + ATP <=> ADP + Orthophosphate + 10-Formyltetrahydrofolate (R00943, EC 6.3.4.3). Catalysed by formate--tetrahydrofolate ligase: VAB027_552.

[Histidine degradation, histidine => N-formiminoglutamate => glutamate (module M00045, complete in this genome)]
1) L-Histidine <=> Urocanate. L-Histidine <=> Urocanate + Ammonia (R01168, EC 4.3.1.3). Catalysed by histidine ammonia-lyase: hutH (VAB027_1881).
2) Urocanate <=> 4-Imidazolone-5-propanoate. 4-Imidazolone-5-propanoate <=> Urocanate + H2O (R02914, EC 4.2.1.49). Catalysed by urocanate hydratase: hutU (VAB027_1882).
3) 4-Imidazolone-5-propanoate <=> N-Formimino-L-glutamate. 4-Imidazolone-5-propanoate + H2O <=> N-Formimino-L-glutamate (R02288, EC 3.5.2.7). Catalysed by imidazolonepropionase: hutI (VAB027_1884).
4) N-Formimino-L-glutamate <=> N-Formyl-L-glutamate. Reaction R02286. No gene is listed for this step.
5) N-Formyl-L-glutamate <=> L-Glutamate. Reaction R00525. No gene is listed for this step.
- Alternative to steps 4-5: N-Formimino-L-glutamate <=> L-Glutamate. N-Formimino-L-glutamate + H2O <=> L-Glutamate + Formamide (R02285, EC 3.5.3.8). Catalysed by formiminoglutamase: hutG (VAB027_1883).

[Entner-Doudoroff pathway, glucose-6P => glyceraldehyde-3P + pyruvate (module M00008, complete in this genome)]
1) beta-D-Glucose 6-phosphate <=> D-Glucono-1,5-lactone 6-phosphate. Reaction R02736 (zwf), as in step 1 of module M00004.
2) D-Glucono-1,5-lactone 6-phosphate <=> 6-Phospho-D-gluconate. Reaction R02035 (VAB027_1218), as in step 2 of module M00004.
3) 6-Phospho-D-gluconate <=> 2-Dehydro-3-deoxy-6-phospho-D-gluconate. 6-Phospho-D-gluconate <=> 2-Dehydro-3-deoxy-6-phospho-D-gluconate + H2O (R02036, EC 4.2.1.12). Catalysed by phosphogluconate dehydratase: edd (VAB027_3558).
4) 2-Dehydro-3-deoxy-6-phospho-D-gluconate <=> D-Glyceraldehyde 3-phosphate + Pyruvate (R05605, EC 4.1.2.14). Catalysed by 2-dehydro-3-deoxyphosphogluconate aldolase / (4S)-4-hydroxy-2-oxoglutarate aldolase: eda (VAB027_3561).

[Assimilatory sulfate reduction, sulfate => H2S (module M00176, complete in this genome)]
1) Sulfate <=> Adenylyl sulfate. ATP + Sulfate <=> Diphosphate + Adenylyl sulfate (R00529, EC 2.7.7.4). Catalysed by sulfate adenylyltransferase subunit 1: cysN (VAB027_1310); sulfate adenylyltransferase subunit 2: cysD (VAB027_1309).
2) Adenylyl sulfate <=> 3'-Phosphoadenylyl sulfate. ATP + Adenylyl sulfate <=> ADP + 3'-Phosphoadenylyl sulfate (R00509, EC 2.7.1.25). Catalysed by adenylylsulfate kinase: cysC (VAB027_1311).
3) 3'-Phosphoadenylyl sulfate <=> Sulfite. Thioredoxin + 3'-Phosphoadenylyl sulfate <=> Thioredoxin disulfide + Sulfite + Adenosine 3',5'-bisphosphate (R02021, EC 1.8.4.8). Catalysed by phosphoadenosine phosphosulfate reductase: cysH (VAB027_3449).
4) Sulfite <=> Hydrogen sulfide. Hydrogen sulfide + 3 NADP+ + 3 H2O <=> Sulfite + 3 NADPH + 3 H+ (R00858, EC 1.8.1.2). Catalysed by sulfite reductase (NADPH) flavoprotein alpha-component: VAB027_3451; sulfite reductase (NADPH) hemoprotein beta-component: cysI (VAB027_3450).

[Glycine cleavage system (module M00621, complete in this genome)]
1) Glycine + Lipoylprotein <=> [Protein]-S8-aminomethyldihydrolipoyllysine + CO2 (R03425, EC 1.4.4.2). Catalysed by glycine cleavage system P protein (glycine dehydrogenase): gcvP (VAB027_777).
2) [Protein]-S8-aminomethyldihydrolipoyllysine + Tetrahydrofolate <=> Dihydrolipoylprotein + 5,10-Methylenetetrahydrofolate + Ammonia (R04125, EC 2.1.2.10). Catalysed by glycine cleavage system T protein (aminomethyltransferase): gcvT (VAB027_773).
3) Dihydrolipoylprotein <=> Lipoylprotein. Dihydrolipoylprotein + NAD+ <=> Lipoylprotein + NADH + H+ (R03815, EC 1.8.1.4). Catalysed by dihydrolipoyl dehydrogenase: VAB027_252, lpdA.
4) From the substrate of step 2: Glycine + Tetrahydrofolate <=> Ammonia + 5,10-Methylenetetrahydrofolate. Glycine + Tetrahydrofolate + NAD+ <=> 5,10-Methylenetetrahydrofolate + Ammonia + CO2 + NADH + H+ (R01221, EC 1.4.1.27). Catalysed by glycine cleavage system P protein (glycine dehydrogenase): gcvP; dihydrolipoyl dehydrogenase: VAB027_252, lpdA; glycine cleavage system T protein (aminomethyltransferase): gcvT; glycine cleavage system H protein: gcvH (VAB027_776).

[Galactose degradation, Leloir pathway, galactose => alpha-D-glucose-1P (module M00632, complete in this genome)]
1) D-Galactose <=> alpha-D-Galactose (R10619, EC 5.1.3.3). Catalysed by aldose 1-epimerase: galM (VAB027_2239).
2) alpha-D-Galactose <=> alpha-D-Galactose 1-phosphate. ATP + alpha-D-Galactose <=> ADP + alpha-D-Galactose 1-phosphate (R01092, EC 2.7.1.6). Catalysed by galactokinase: galK (VAB027_2240).
3) alpha-D-Galactose 1-phosphate + UDP-glucose <=> UDP-alpha-D-galactose + D-Glucose 1-phosphate. UDP-glucose + alpha-D-Galactose 1-phosphate <=> D-Glucose 1-phosphate + UDP-alpha-D-galactose (R00955, EC 2.7.7.12). Catalysed by UDPglucose--hexose-1-phosphate uridylyltransferase: galT (VAB027_2241).
4) UDP-alpha-D-galactose <=> UDP-glucose. UDP-glucose <=> UDP-alpha-D-galactose (R00291, EC 5.1.3.2). Catalysed by UDP-glucose 4-epimerase: galE (VAB027_402).

[Leucine biosynthesis, 2-oxoisovalerate => 2-oxoisocaproate (module M00432, complete in this genome)]
1) 3-Methyl-2-oxobutanoic acid + Acetyl-CoA <=> alpha-Isopropylmalate. alpha-Isopropylmalate + CoA <=> Acetyl-CoA + 3-Methyl-2-oxobutanoic acid + H2O (R01213, EC 2.3.3.13). Catalysed by 2-isopropylmalate synthase: leuA (VAB027_3112).
2) alpha-Isopropylmalate => (2R,3S)-3-Isopropylmalate. alpha-Isopropylmalate <=> 2-Isopropylmaleate + H2O (R03968, EC 4.2.1.33). Catalysed by 3-isopropylmalate/(R)-2-methylmalate dehydratase large subunit: leuC (VAB027_3114); 3-isopropylmalate/(R)-2-methylmalate dehydratase small subunit: leuD (VAB027_3115). Then: (2R,3S)-3-Isopropylmalate <=> 2-Isopropylmaleate + H2O (R04001, EC 4.2.1.33). Catalysed by 3-isopropylmalate/(R)-2-methylmalate dehydratase large subunit: leuC; 3-isopropylmalate/(R)-2-methylmalate dehydratase small subunit: leuD.
3) (2R,3S)-3-Isopropylmalate <=> 4-Methyl-2-oxopentanoate. (2R,3S)-3-Isopropylmalate + NAD+ <=> (2S)-2-Isopropyl-3-oxosuccinate + NADH + H+ (R04426, EC 1.1.1.85). Catalysed by 3-isopropylmalate dehydrogenase: leuB (VAB027_3113). Then: 4-Methyl-2-oxopentanoate + CO2 <=> (2S)-2-Isopropyl-3-oxosuccinate (R01652). Non-enzymatic.

[Fatty acid biosynthesis, initiation (module M00082, complete in this genome)]
1) Acetyl-CoA <=> Malonyl-CoA. ATP + Acetyl-CoA + HCO3- <=> ADP + Orthophosphate + Malonyl-CoA (R00742, EC 6.4.1.2). Catalysed by acetyl-CoA carboxylase, biotin carboxylase subunit: accC (VAB027_3551); acetyl-CoA carboxylase carboxyl transferase subunit alpha: accA (VAB027_2885); acetyl-CoA carboxylase carboxyl transferase subunit beta: accD (VAB027_1685); acetyl-CoA carboxylase biotin carboxyl carrier protein: accB (VAB027_3550).
2) Malonyl-CoA <=> Malonyl-[acyl-carrier protein]. Malonyl-CoA + Acyl-carrier protein <=> CoA + Malonyl-[acyl-carrier protein] (R01626, EC 2.3.1.39). Catalysed by [acyl-carrier-protein] S-malonyltransferase: fabD (VAB027_2659).
3) From the substrate of step 1: Acetyl-CoA <=> Acetyl-[acyl-carrier protein]. Reaction R01624. No gene is listed for this step.
4) Acetyl-[acyl-carrier protein] + Malonyl-[acyl-carrier protein] <=> Acetoacetyl-[acp]. Reaction R04355 (VAB027_2743, fabF), as in step 1 of module M00083.
- Alternative to steps 3-4: Acetyl-CoA + Malonyl-[acyl-carrier protein] <=> Acetoacetyl-[acp]. Acetyl-CoA + Malonyl-[acyl-carrier protein] <=> Acetoacetyl-[acp] + CoA + CO2 (R10707, EC 2.3.1.180). Catalysed by 3-oxoacyl-[acyl-carrier-protein] synthase III: fabH (VAB027_2660), fabH (VAB027_428).

[Pyruvate oxidation, pyruvate => acetyl-CoA (module M00307, complete in this genome)]
1) Pyruvate + Thiamin diphosphate => 2-(alpha-Hydroxyethyl)thiamine diphosphate. Pyruvate + Thiamin diphosphate <=> 2-(alpha-Hydroxyethyl)thiamine diphosphate + CO2 (R00014, EC 1.2.4.1, 2.2.1.6). Catalysed by pyruvate dehydrogenase E1 component: aceE (VAB027_3039); acetolactate synthase I/II/III large subunit: ilvB, alsS; acetolactate synthase I/III small subunit: ilvN; acetolactate synthase II small subunit: VAB027_19.
2) 2-(alpha-Hydroxyethyl)thiamine diphosphate + Enzyme N6-(lipoyl)lysine <=> [Dihydrolipoyllysine-residue acetyltransferase] S-acetyldihydrolipoyllysine + Thiamin diphosphate (R03270, EC 1.2.4.1). Catalysed by pyruvate dehydrogenase E1 component: aceE.
3) [Dihydrolipoyllysine-residue acetyltransferase] S-acetyldihydrolipoyllysine => Acetyl-CoA + Enzyme N6-(dihydrolipoyl)lysine. Acetyl-CoA + Enzyme N6-(dihydrolipoyl)lysine <=> CoA + [Dihydrolipoyllysine-residue acetyltransferase] S-acetyldihydrolipoyllysine (R02569, EC 2.3.1.12). Catalysed by pyruvate dehydrogenase E2 component (dihydrolipoyllysine-residue acetyltransferase): aceF (VAB027_3038).
- Alternative to steps 1-3: Pyruvate <=> Acetyl-CoA. Pyruvate + CoA + NAD+ <=> Acetyl-CoA + CO2 + NADH + H+ (R00209, EC 1.2.1.104). Catalysed by pyruvate dehydrogenase E1 component: aceE; dihydrolipoyl dehydrogenase: VAB027_252, lpdA; pyruvate dehydrogenase E2 component (dihydrolipoyllysine-residue acetyltransferase): aceF. Alternatively: 2 Reduced ferredoxin + Acetyl-CoA + CO2 + 2 H+ <=> 2 Oxidized ferredoxin + Pyruvate + CoA (R01196, EC 1.2.7.1). Catalysed by pyruvate-ferredoxin/flavodoxin oxidoreductase: nifJ (VAB027_630). Alternatively: Pyruvate + CoA + Oxidized flavodoxin <=> Acetyl-CoA + CO2 + Reduced flavodoxin (R10866, EC 1.2.8.1). Catalysed by pyruvate-ferredoxin/flavodoxin oxidoreductase: nifJ.
4) Enzyme N6-(dihydrolipoyl)lysine <=> Enzyme N6-(lipoyl)lysine. Reaction R07618 (VAB027_252, lpdA), as in step 6 of module M00009.

[Glycogen biosynthesis, glucose-1P => glycogen/starch (module M00854, complete in this genome)]
1) D-Glucose 1-phosphate <=> UDP-glucose. UTP + D-Glucose 1-phosphate <=> Diphosphate + UDP-glucose (R00289, EC 2.7.7.9). Catalysed by UTP--glucose-1-phosphate uridylyltransferase: galU (VAB027_3436).
2) UDP-glucose <=> Amylose. Reaction R00292. No gene is listed for this step.
3) From the substrate of step 1: D-Glucose 1-phosphate <=> ADP-glucose. ATP + D-Glucose 1-phosphate <=> Diphosphate + ADP-glucose (R00948, EC 2.7.7.27). Catalysed by glucose-1-phosphate adenylyltransferase: glgC (VAB027_2372), glgC (VAB027_477).
4) ADP-glucose <=> Amylose. ADP-glucose + Amylose <=> ADP + Amylose (R02421, EC 2.4.1.21). Catalysed by starch synthase: glgA (VAB027_2371).
5) Amylose <=> Starch (R02110, EC 2.4.1.18). Catalysed by 1,4-alpha-glucan branching enzyme: glgB (VAB027_1006).

[Lipoic acid biosynthesis, plants and bacteria, octanoyl-ACP => dihydrolipoyl-E2/H (module M00881, complete in this genome)]
1) Octanoyl-[acp] <=> [Lipoyl-carrier protein E2]-N6-octanoyl-L-lysine. Octanoyl-[acp] + Lipoyl-carrier protein E2 <=> [Lipoyl-carrier protein E2]-N6-octanoyl-L-lysine + Acyl-carrier protein (R12427, EC 2.3.1.181). Catalysed by lipoyl(octanoyl) transferase: lipB (VAB027_1635).
2) [Lipoyl-carrier protein E2]-N6-octanoyl-L-lysine <=> Enzyme N6-(dihydrolipoyl)lysine. [Lipoyl-carrier protein E2]-N6-octanoyl-L-lysine + [Fe-S] cluster scaffold protein carrying a [4Fe-4S]2+ cluster + 2 S-Adenosyl-L-methionine + 2 Reduced [2Fe-2S] ferredoxin + 8 H+ <=> Enzyme N6-(dihydrolipoyl)lysine + [Fe-S] cluster scaffold protein + 2 Hydrogen sulfide + 4 Fe2+ + 2 L-Methionine + 2 5'-Deoxyadenosine + 2 Oxidized [2Fe-2S] ferredoxin (R12423, EC 2.8.1.8). Catalysed by lipoyl synthase: lipA (VAB027_1634).
3) From the substrate of step 1: Octanoyl-[acp] <=> [Glycine cleavage system H]-N6-octanoyl-L-lysine. Octanoyl-[acp] + Glycine cleavage system H <=> [Glycine cleavage system H]-N6-octanoyl-L-lysine + Acyl-carrier protein (R12428, EC 2.3.1.181). Catalysed by lipoyl(octanoyl) transferase: lipB.
4) [Glycine cleavage system H]-N6-octanoyl-L-lysine <=> Dihydrolipoylprotein. [Glycine cleavage system H]-N6-octanoyl-L-lysine + [Fe-S] cluster scaffold protein carrying a [4Fe-4S]2+ cluster + 2 S-Adenosyl-L-methionine + 2 Reduced [2Fe-2S] ferredoxin + 8 H+ <=> Dihydrolipoylprotein + [Fe-S] cluster scaffold protein + 2 Hydrogen sulfide + 4 Fe2+ + 2 L-Methionine + 2 5'-Deoxyadenosine + 2 Oxidized [2Fe-2S] ferredoxin (R12424, EC 2.8.1.8). Catalysed by lipoyl synthase: lipA.

[UDP-L-FucNAc biosynthesis, UDP-GlcNAc => UDP-L-FucNAc (module M00923, complete in this genome)]
1) UDP-N-acetyl-alpha-D-glucosamine <=> UDP-2-acetamido-2,6-dideoxy-beta-L-arabino-hexos-4-ulose. Reaction R09697 (VAB027_3592, VAB027_3605), as in step 1 of module M01008.
2) UDP-2-acetamido-2,6-dideoxy-beta-L-arabino-hexos-4-ulose <=> UDP-2-acetamido-2,6-dideoxy-beta-L-lyxo-4-hexulose (R12553, EC 1.1.1.367). Catalysed by UDP-2-acetamido-2,6-beta-L-arabino-hexul-4-ose reductase: VAB027_3591.
3) UDP-2-acetamido-2,6-dideoxy-beta-L-lyxo-4-hexulose <=> UDP-2-acetamido-2,6-dideoxy-beta-L-talose. UDP-2-acetamido-2,6-dideoxy-beta-L-lyxo-4-hexulose + NADPH + H+ <=> UDP-2-acetamido-2,6-dideoxy-beta-L-talose + NADP+ (R12552, EC 1.1.1.367). Catalysed by UDP-2-acetamido-2,6-beta-L-arabino-hexul-4-ose reductase: VAB027_3591.
4) UDP-2-acetamido-2,6-dideoxy-beta-L-talose <=> UDP-N-acetyl-beta-L-fucosamine (R10676, EC 5.1.3.28). Catalysed by UDP-N-acetyl-L-fucosamine synthase: VAB027_3590.

[Serine biosynthesis, glycerate-3P => serine (module M00020, complete in this genome)]
1) 3-Phospho-D-glycerate <=> 3-Phosphonooxypyruvate. 3-Phospho-D-glycerate + NAD+ <=> 3-Phosphonooxypyruvate + NADH + H+ (R01513, EC 1.1.1.95). Catalysed by D-3-phosphoglycerate dehydrogenase / 2-oxoglutarate reductase: VAB027_3105, VAB027_536.
2) 3-Phosphonooxypyruvate <=> O-Phospho-L-serine. O-Phospho-L-serine + 2-Oxoglutarate <=> 3-Phosphonooxypyruvate + L-Glutamate (R04173, EC 2.6.1.52). Catalysed by phosphoserine aminotransferase: serC.
3) O-Phospho-L-serine <=> L-Serine. O-Phospho-L-serine + H2O <=> L-Serine + Orthophosphate (R00582, EC 3.1.3.3). Catalysed by phosphoserine phosphatase: serB (VAB027_2976).

[Phenylalanine biosynthesis, chorismate => phenylpyruvate => phenylalanine (module M00024, complete in this genome)]
1) Chorismate <=> Prephenate (R01715, EC 5.4.99.5). Catalysed by chorismate mutase / prephenate dehydratase: VAB027_3129; chorismate mutase / prephenate dehydrogenase: tyrA (VAB027_3152).
2) Prephenate <=> Phenylpyruvate. Prephenate <=> Phenylpyruvate + H2O + CO2 (R01373, EC 4.2.1.51). Catalysed by chorismate mutase / prephenate dehydratase: VAB027_3129.
3) Phenylpyruvate <=> L-Phenylalanine. L-Phenylalanine + 2-Oxoglutarate <=> Phenylpyruvate + L-Glutamate (R00694, EC 2.6.1.1, 2.6.1.57, 2.6.1.9). Catalysed by aspartate aminotransferase: VAB027_645; histidinol-phosphate aminotransferase: hisC; aromatic-amino-acid transaminase: VAB027_1970.

[Proline biosynthesis, glutamate => proline (module M00015, complete in this genome)]
1) L-Glutamate <=> L-Glutamyl 5-phosphate. ATP + L-Glutamate <=> ADP + L-Glutamyl 5-phosphate (R00239, EC 2.7.2.11). Catalysed by glutamate 5-kinase: proB (VAB027_2914).
2) L-Glutamyl 5-phosphate <=> L-Glutamate 5-semialdehyde. L-Glutamate 5-semialdehyde + Orthophosphate + NADP+ <=> L-Glutamyl 5-phosphate + NADPH + H+ (R03313, EC 1.2.1.41). Catalysed by glutamate-5-semialdehyde dehydrogenase: proA (VAB027_2913).
3) L-Glutamate 5-semialdehyde <=> (S)-1-Pyrroline-5-carboxylate. L-Glutamate 5-semialdehyde <=> (S)-1-Pyrroline-5-carboxylate + H2O (R03314). Non-enzymatic.
4) (S)-1-Pyrroline-5-carboxylate <=> L-Proline. L-Proline + NADP+ <=> (S)-1-Pyrroline-5-carboxylate + NADPH + H+ (R01251, EC 1.5.1.2). Catalysed by pyrroline-5-carboxylate reductase: proC (VAB027_3363).

[Phosphatidylethanolamine (PE) biosynthesis, PA => PS => PE (module M00093, complete in this genome)]
1) Phosphatidate <=> CDP-diacylglycerol. CTP + Phosphatidate <=> Diphosphate + CDP-diacylglycerol (R01799, EC 2.7.7.41). Catalysed by phosphatidate cytidylyltransferase: VAB027_2578, VAB027_2896.
2) CDP-diacylglycerol <=> Phosphatidylserine. CDP-diacylglycerol + L-Serine <=> CMP + Phosphatidylserine (R01800, EC 2.7.8.8). Catalysed by CDP-diacylglycerol---serine O-phosphatidyltransferase: VAB027_3530.
3) Phosphatidylserine <=> Phosphatidylethanolamine. Phosphatidylserine <=> Phosphatidylethanolamine + CO2 (R02055, EC 4.1.1.65). Catalysed by phosphatidylserine decarboxylase: psd (VAB027_3502).

[Arginine biosynthesis, ornithine => arginine (module M00844, complete in this genome)]
1) Carbamoyl phosphate + L-Ornithine <=> L-Citrulline. Carbamoyl phosphate + L-Ornithine <=> Orthophosphate + L-Citrulline (R01398, EC 2.1.3.3). Catalysed by ornithine carbamoyltransferase: argF (VAB027_1356).
2) L-Citrulline + L-Aspartate <=> N-(L-Arginino)succinate. ATP + L-Citrulline + L-Aspartate <=> AMP + Diphosphate + N-(L-Arginino)succinate (R01954, EC 6.3.4.5). Catalysed by argininosuccinate synthase: argG (VAB027_249).
3) N-(L-Arginino)succinate <=> L-Arginine + Fumarate. N-(L-Arginino)succinate <=> Fumarate + L-Arginine (R01086, EC 4.3.2.1). Catalysed by argininosuccinate lyase: argH (VAB027_250).

[Cysteine biosynthesis, serine => cysteine (module M00021, complete in this genome)]
1) L-Serine <=> O-Acetyl-L-serine. L-Serine + Acetyl-CoA <=> O-Acetyl-L-serine + CoA (R00586, EC 2.3.1.30). Catalysed by serine O-acetyltransferase: VAB027_1610, VAB027_1615, cysE (VAB027_243).
2) O-Acetyl-L-serine + Hydrogen sulfide <=> L-Cysteine. O-Acetyl-L-serine + Hydrogen sulfide <=> L-Cysteine + Acetate (R00897, EC 2.5.1.47). Catalysed by cysteine synthase: cysK (VAB027_1656), VAB027_1745.

[Glutathione biosynthesis, glutamate => glutathione (module M00118, complete in this genome)]
1) L-Glutamate <=> gamma-L-Glutamyl-L-cysteine. ATP + L-Glutamate + L-Cysteine <=> ADP + Orthophosphate + gamma-L-Glutamyl-L-cysteine (R00894, EC 6.3.2.2). Catalysed by glutamate---cysteine ligase: gshA (VAB027_3287).
2) gamma-L-Glutamyl-L-cysteine <=> Glutathione. ATP + gamma-L-Glutamyl-L-cysteine + Glycine <=> ADP + Orthophosphate + Glutathione (R00497, EC 6.3.2.3). Catalysed by glutathione synthase: gshB (VAB027_3355).

[Phosphate acetyltransferase-acetate kinase pathway, acetyl-CoA => acetate (module M00579, complete in this genome)]
1) Acetyl-CoA <=> Acetyl phosphate. Acetyl-CoA + Orthophosphate <=> CoA + Acetyl phosphate (R00230, EC 2.3.1.8). Catalysed by phosphate acetyltransferase: pta (VAB027_1778).
2) Acetyl phosphate <=> Acetate. ATP + Acetate <=> ADP + Acetyl phosphate (R00315, EC 2.7.2.1). Catalysed by acetate kinase: ackA (VAB027_1779), ackA (VAB027_812).

[Glycogen degradation, glycogen => glucose-6P (module M00855, complete in this genome)]
1) Starch <=> D-Glucose 1-phosphate. Starch + Orthophosphate <=> Amylose + D-Glucose 1-phosphate (R02111, EC 2.4.1.1). Catalysed by glycogen phosphorylase: glgP (VAB027_1008); 4-alpha-glucanotransferase: malQ (VAB027_1007); pullulanase: pulA (VAB027_195).
2) D-Glucose 1-phosphate <=> D-Glucose 6-phosphate (R08639, EC 5.4.2.2). Catalysed by phosphoglucomutase: pgm (VAB027_2731).

[Proline degradation, proline => glutamate (module M00970, complete in this genome)]
1) L-Proline <=> (S)-1-Pyrroline-5-carboxylate. L-Proline + Quinone <=> (S)-1-Pyrroline-5-carboxylate + Hydroquinone (R01253, EC 1.5.5.2). Catalysed by RHH-type transcriptional regulator, proline utilization regulon repressor / proline dehydrogenase / delta 1-pyrroline-5-carboxylate dehydrogenase: VAB027_1061.
2) (S)-1-Pyrroline-5-carboxylate <=> L-Glutamate 5-semialdehyde. L-Glutamate 5-semialdehyde <=> (S)-1-Pyrroline-5-carboxylate + H2O (R03314). Non-enzymatic.
3) L-Glutamate 5-semialdehyde <=> L-Glutamate. L-Glutamate 5-semialdehyde + NADP+ + H2O <=> L-Glutamate + NADPH + H+ (R13148, EC 1.2.1.88). Catalysed by RHH-type transcriptional regulator, proline utilization regulon repressor / proline dehydrogenase / delta 1-pyrroline-5-carboxylate dehydrogenase: VAB027_1061.

[UDP-ManNAcA biosynthesis, UDP-GlcNAc => UDP-ManNAcA (module M01014, complete in this genome)]
1) UDP-N-acetyl-alpha-D-glucosamine <=> UDP-N-acetyl-D-mannosamine (R00420, EC 5.1.3.14). Catalysed by UDP-N-acetylglucosamine 2-epimerase (non-hydrolysing): VAB027_1608.
2) UDP-N-acetyl-D-mannosamine <=> UDP-N-acetyl-D-mannosaminouronate. UDP-N-acetyl-D-mannosamine + 2 NAD+ + H2O <=> UDP-N-acetyl-D-mannosaminouronate + 2 NADH + 2 H+ (R03317, EC 1.1.1.336). Catalysed by UDP-N-acetyl-D-mannosaminuronic acid dehydrogenase: VAB027_1609.

[Reductive pentose phosphate cycle (Calvin cycle) (module M00165, partly present)]
1) CO2 + D-Ribulose 1,5-bisphosphate <=> 3-Phospho-D-glycerate. Reaction R00024. No gene is listed for this step.
2) 3-Phospho-D-glycerate <=> 3-Phospho-D-glyceroyl phosphate. Reaction R01512 (VAB027_3346), as in step 4 of module M00003.
3) 3-Phospho-D-glyceroyl phosphate <=> D-Glyceraldehyde 3-phosphate. Reaction R01061 (gap), as in step 5 of module M00003.
4) D-Glyceraldehyde 3-phosphate <=> Glycerone phosphate. Reaction R01015 (tpiA), as in step 6 of module M00003.
5) D-Glyceraldehyde 3-phosphate + Glycerone phosphate <=> D-Fructose 1,6-bisphosphate. Reaction R01068 (fbaA), as in step 7 of module M00003.
6) D-Fructose 1,6-bisphosphate <=> D-Fructose 6-phosphate. Reaction R00762 (VAB027_1324), as in step 8 of module M00003.
7) D-Fructose 6-phosphate + D-Glyceraldehyde 3-phosphate <=> D-Erythrose 4-phosphate + D-Xylulose 5-phosphate. Reaction R01067 (tkt), as in step 8 of module M00004.
8) D-Erythrose 4-phosphate + Glycerone phosphate <=> Sedoheptulose 1,7-bisphosphate. Sedoheptulose 1,7-bisphosphate <=> Glycerone phosphate + D-Erythrose 4-phosphate (R01829, EC 4.1.2.13). Catalysed by fructose-bisphosphate aldolase, class II: fbaA.
9) From the product of step 7: D-Erythrose 4-phosphate + D-Fructose 6-phosphate <=> Sedoheptulose 7-phosphate + D-Glyceraldehyde 3-phosphate. Reaction R08575 (tal), as in step 7 of module M00004.
10) From the product of step 8: Sedoheptulose 1,7-bisphosphate <=> Sedoheptulose 7-phosphate. Reaction R01845. No gene is listed for this step.
11) Sedoheptulose 7-phosphate + D-Glyceraldehyde 3-phosphate <=> D-Ribose 5-phosphate + D-Xylulose 5-phosphate. Reaction R01641 (tkt), as in step 6 of module M00004.
12) D-Ribose 5-phosphate <=> D-Ribulose 5-phosphate. Reaction R01056 (rpiA), as in step 5 of module M00004.
13) From the product of step 11: D-Xylulose 5-phosphate <=> D-Ribulose 5-phosphate. Reaction R01529 (rpe), as in step 4 of module M00004.
14) D-Ribulose 5-phosphate <=> D-Ribulose 1,5-bisphosphate. ATP + D-Ribulose 5-phosphate <=> ADP + D-Ribulose 1,5-bisphosphate (R01523, EC 2.7.1.19). Catalysed by phosphoribulokinase: VAB027_1257.

[Tetrahydrofolate biosynthesis, GTP => THF (module M00126, partly present)]
1) GTP <=> Formamidopyrimidine nucleoside triphosphate. Reaction R00428 (folE), as in step 1 of module M00988.
2) Formamidopyrimidine nucleoside triphosphate <=> 2,5-Diaminopyrimidine nucleoside triphosphate. Reaction R05046 (folE), as in step 2 of module M00988.
3) 2,5-Diaminopyrimidine nucleoside triphosphate <=> 2,5-Diamino-6-(5'-triphosphoryl-3',4'-trihydroxy-2'-oxopentyl)-amino-4-oxopyrimidine. Reaction R05048 (folE), as in step 3 of module M00988.
4) 2,5-Diamino-6-(5'-triphosphoryl-3',4'-trihydroxy-2'-oxopentyl)-amino-4-oxopyrimidine <=> 7,8-Dihydroneopterin 3'-triphosphate. Reaction R04639 (folE), as in step 4 of module M00988.
5) 7,8-Dihydroneopterin 3'-triphosphate <=> Dihydroneopterin phosphate. Reaction R04638. No gene is listed for this step.
6) Dihydroneopterin phosphate <=> 7,8-Dihydroneopterin. Reaction R04621. No gene is listed for this step.
7) 7,8-Dihydroneopterin <=> 6-(Hydroxymethyl)-7,8-dihydropterin. 7,8-Dihydroneopterin <=> Glycolaldehyde + 6-(Hydroxymethyl)-7,8-dihydropterin (R03504, EC 4.1.2.25). Catalysed by 7,8-dihydroneopterin aldolase/epimerase/oxygenase: folB (VAB027_3325).
8) 6-(Hydroxymethyl)-7,8-dihydropterin <=> 6-Hydroxymethyl-7,8-dihydropterin diphosphate. ATP + 6-(Hydroxymethyl)-7,8-dihydropterin <=> AMP + 6-Hydroxymethyl-7,8-dihydropterin diphosphate (R03503, EC 2.7.6.3). Catalysed by 2-amino-4-hydroxy-6-hydroxymethyldihydropteridine diphosphokinase: folK (VAB027_3253), folK (VAB027_3324).
9) From the product of step 7: 6-(Hydroxymethyl)-7,8-dihydropterin <=> Dihydropteroate. 6-(Hydroxymethyl)-7,8-dihydropterin + 4-Aminobenzoate <=> Dihydropteroate + H2O (R03066, EC 2.5.1.15). Catalysed by dihydropteroate synthase: folP (VAB027_3211).
10) From the product of step 8: 6-Hydroxymethyl-7,8-dihydropterin diphosphate <=> Dihydropteroate. 6-Hydroxymethyl-7,8-dihydropterin diphosphate + 4-Aminobenzoate <=> Diphosphate + Dihydropteroate (R03067, EC 2.5.1.15). Catalysed by dihydropteroate synthase: folP.
11) Dihydropteroate <=> Dihydrofolate. ATP + Dihydropteroate + L-Glutamate <=> ADP + Orthophosphate + Dihydrofolate (R02237, EC 6.3.2.12, 6.3.2.17). Catalysed by dihydrofolate synthase / folylpolyglutamate synthase: folC (VAB027_1686).
12) Dihydrofolate <=> Tetrahydrofolate. Tetrahydrofolate + NAD+ <=> Dihydrofolate + NADH + H+ (R00936, EC 1.5.1.3). Catalysed by dihydrofolate reductase: VAB027_3391. Alternatively: Tetrahydrofolate + NADP+ <=> Dihydrofolate + NADPH + H+ (R00939, EC 1.5.1.3). Catalysed by dihydrofolate reductase: VAB027_3391.

[Reductive citrate cycle (Arnon-Buchanan cycle) (module M00173, partly present)]
1) Acetyl-CoA <=> Pyruvate. Reaction R01196 (nifJ), as in the alternative to steps 1-3 of module M00307. Alternatively: Reaction R10866 (nifJ), as in the alternative to steps 1-3 of module M00307.
2) Pyruvate <=> Phosphoenolpyruvate. ATP + Pyruvate + H2O <=> AMP + Phosphoenolpyruvate + Orthophosphate (R00199, EC 2.7.9.2). Catalysed by pyruvate, water dikinase: ppsA (VAB027_1141).
3) Phosphoenolpyruvate <=> Oxaloacetate. Orthophosphate + Oxaloacetate <=> H2O + Phosphoenolpyruvate + CO2 (R00345, EC 4.1.1.31). Catalysed by phosphoenolpyruvate carboxylase: VAB027_245.
4) Oxaloacetate <=> (S)-Malate. Reaction R00342 (mdh), as in step 10 of module M00009.
5) (S)-Malate <=> Fumarate. Reaction R01082 (VAB027_1980, VAB027_2213), as in step 9 of module M00009.
6) Fumarate <=> Succinate. Reaction R02164 (sdhA, VAB027_2724, sdhC, sdhD, frdA, VAB027_237, VAB027_236, VAB027_235), as in step 8 of module M00009.
7) Succinate <=> Succinyl-CoA. Reaction R00405 (sucD, sucC), as in step 7 of module M00009.
8) Succinyl-CoA <=> 2-Oxoglutarate. Reaction R01197. No gene is listed for this step.
9) 2-Oxoglutarate <=> Isocitrate. Reaction R00267 (VAB027_1822), as in step 3 of module M00009.
10) Isocitrate <=> cis-Aconitate. Reaction R01900 (acnB), as in step 2 of module M00009.
11) cis-Aconitate <=> Citrate. Reaction R01325 (acnB), as in step 2 of module M00009.
12) Citrate <=> (3S)-Citryl-CoA. Reaction R01322. No gene is listed for this step.
13) (3S)-Citryl-CoA <=> Oxaloacetate + Acetyl-CoA. Reaction R00354. No gene is listed for this step.

[Glycolysis (Embden-Meyerhof pathway), glucose => pyruvate (module M00001, partly present)]
1) alpha-D-Glucose <=> alpha-D-Glucose 6-phosphate. Reaction R01786 or R02189 or R09085. No gene is listed for this step.
2) alpha-D-Glucose 6-phosphate <=> D-Fructose 6-phosphate. Reaction R13199 (VAB027_3459), as in step 9 of module M00004.
3) D-Fructose 6-phosphate <=> D-Fructose 1,6-bisphosphate. ATP + D-Fructose 6-phosphate <=> ADP + D-Fructose 1,6-bisphosphate (R00756, EC 2.7.1.11). Catalysed by 6-phosphofructokinase 1: pfkA (VAB027_207).
4) D-Fructose 1,6-bisphosphate <=> Glycerone phosphate + D-Glyceraldehyde 3-phosphate. Reaction R01068 (fbaA), as in step 7 of module M00003.
5) Glycerone phosphate <=> D-Glyceraldehyde 3-phosphate. Reaction R01015 (tpiA), as in step 6 of module M00003.
6) D-Glyceraldehyde 3-phosphate <=> 3-Phospho-D-glyceroyl phosphate. Reaction R01061 (gap), as in step 5 of module M00003.
7) 3-Phospho-D-glyceroyl phosphate <=> 3-Phospho-D-glycerate. Reaction R01512 (VAB027_3346), as in step 4 of module M00003.
8) 3-Phospho-D-glycerate <=> 2-Phospho-D-glycerate. Reaction R01518 (gpmI), as in step 3 of module M00003.
9) 2-Phospho-D-glycerate <=> Phosphoenolpyruvate. Reaction R00658 (eno), as in step 2 of module M00003.
10) Phosphoenolpyruvate <=> Pyruvate. ATP + Pyruvate <=> ADP + Phosphoenolpyruvate (R00200, EC 2.7.1.40). Catalysed by pyruvate kinase: pyk (VAB027_2642), pyk (VAB027_3338), pyk (VAB027_469).

[C5 isoprenoid biosynthesis, non-mevalonate pathway (module M00096, partly present)]
1) D-Glyceraldehyde 3-phosphate + Pyruvate <=> 1-Deoxy-D-xylulose 5-phosphate. Pyruvate + D-Glyceraldehyde 3-phosphate <=> 1-Deoxy-D-xylulose 5-phosphate + CO2 (R05636, EC 2.2.1.7). Catalysed by 1-deoxy-D-xylulose-5-phosphate synthase: dxs (VAB027_1526).
2) 1-Deoxy-D-xylulose 5-phosphate <=> 2-C-Methyl-D-erythritol 4-phosphate. 2-C-Methyl-D-erythritol 4-phosphate + NADP+ <=> 1-Deoxy-D-xylulose 5-phosphate + NADPH + H+ (R05688, EC 1.1.1.267). Catalysed by 1-deoxy-D-xylulose-5-phosphate reductoisomerase: dxr (VAB027_2895).
3) 2-C-Methyl-D-erythritol 4-phosphate <=> 4-(Cytidine 5'-diphospho)-2-C-methyl-D-erythritol. 2-C-Methyl-D-erythritol 4-phosphate + CTP <=> 4-(Cytidine 5'-diphospho)-2-C-methyl-D-erythritol + Diphosphate (R05633, EC 2.7.7.60). Catalysed by 2-C-methyl-D-erythritol 4-phosphate cytidylyltransferase: ispD (VAB027_3321).
4) 4-(Cytidine 5'-diphospho)-2-C-methyl-D-erythritol <=> 2-Phospho-4-(cytidine 5'-diphospho)-2-C-methyl-D-erythritol. 4-(Cytidine 5'-diphospho)-2-C-methyl-D-erythritol + ATP <=> 2-Phospho-4-(cytidine 5'-diphospho)-2-C-methyl-D-erythritol + ADP (R05634, EC 2.7.1.148). Catalysed by 4-diphosphocytidyl-2-C-methyl-D-erythritol kinase: ispE (VAB027_2808).
5) 2-Phospho-4-(cytidine 5'-diphospho)-2-C-methyl-D-erythritol <=> 2-C-Methyl-D-erythritol 2,4-cyclodiphosphate. 2-Phospho-4-(cytidine 5'-diphospho)-2-C-methyl-D-erythritol <=> 2-C-Methyl-D-erythritol 2,4-cyclodiphosphate + CMP (R05637, EC 4.6.1.12). Catalysed by 2-C-methyl-D-erythritol 2,4-cyclodiphosphate synthase: ispF (VAB027_3320).
6) 2-C-Methyl-D-erythritol 2,4-cyclodiphosphate <=> 1-Hydroxy-2-methyl-2-butenyl 4-diphosphate. 2-C-Methyl-D-erythritol 2,4-cyclodiphosphate + 2 Reduced ferredoxin <=> 1-Hydroxy-2-methyl-2-butenyl 4-diphosphate + H2O + 2 Oxidized ferredoxin (R08689, EC 1.17.7.1). Catalysed by (E)-4-hydroxy-3-methylbut-2-enyl-diphosphate synthase: ispG (VAB027_1415). Alternatively: 1-Hydroxy-2-methyl-2-butenyl 4-diphosphate + H2O + Oxidized flavodoxin <=> 2-C-Methyl-D-erythritol 2,4-cyclodiphosphate + Reduced flavodoxin (R10859, EC 1.17.7.3). Catalysed by (E)-4-hydroxy-3-methylbut-2-enyl-diphosphate synthase: ispG.
7) 1-Hydroxy-2-methyl-2-butenyl 4-diphosphate <=> Isopentenyl diphosphate. 1-Hydroxy-2-methyl-2-butenyl 4-diphosphate + 2 Reduced ferredoxin + 2 H+ <=> Isopentenyl diphosphate + 2 Oxidized ferredoxin + H2O (R05884, EC 1.17.7.4). Catalysed by 4-hydroxy-3-methylbut-2-en-1-yl diphosphate reductase: ispH (VAB027_3162).
